Glutamate metabolism in Komagataella pastoris
Subsystem of Pichia pastoris genome-scale metabolic model (pkocabas80/iPichia2), a genome-scale metabolic model of Komagataella pastoris. It holds 15 reactions and 10 genes.

1. chitin deacetylase, EC 3.5.1.41
   H2O + chitin (monomer) -> acetate + chitosan  (cytosol)

2. phosphoglucosamine mutase, EC 5.4.2.10
   d-glucosamine 1-phosphate <-> d-glucosamine 6-phosphate  (cytosol)

3. D1-pyrroline-5-carboxylate dehydrogenase, mitochondrial, EC 1.2.1.88
   H2O + Nicotinamide adenine dinucleotide phosphate + l-glutamate 5-semialdehyde -> 2 h+ + Nicotinamide adenine dinucleotide phosphate - reduced + l-glutamate  (mitochondria)
   Genes: PAS_chr2-2_0496

4. glutaminase, EC 3.5.1.2
   H2O + l-glutamine -> ammonium + l-glutamate  (cytosol)
   Genes: PAS_chr1-4_0392

5. Glutamate Decarboxylase, EC 4.1.1.15
   h+ + l-glutamate -> CO2 + 4-aminobutanoate  (cytosol)
   Genes: PAS_chr3_0965 or PAS_chr2-1_0343

6. 4-aminobutyrate transaminase, EC 2.6.1.19
   2-oxoglutarate + 4-aminobutanoate -> l-glutamate + succinate semialdehyde  (cytosol)
   Genes: PAS_chr4_0677

7. glutamate dehydrogenase (NAD), EC 1.4.1.2
   H2O + l-glutamate + nad+ -> h+ + ammonium + 2-oxoglutarate + Nicotinamide adenine dinucleotide - reduced  (cytosol)
   Genes: PAS_chr2-1_0311

8. glutamate synthase (NADPH), EC 1.4.1.13
   h+ + 2-oxoglutarate + l-glutamine + Nicotinamide adenine dinucleotide phosphate - reduced -> 2 l-glutamate + Nicotinamide adenine dinucleotide phosphate  (cytosol)
   Genes: PAS_chr3_1024

9. glutamate dehydrogenase (NADP), EC 1.4.1.4
   H2O + l-glutamate + Nicotinamide adenine dinucleotide phosphate -> h+ + ammonium + 2-oxoglutarate + Nicotinamide adenine dinucleotide phosphate - reduced  (cytosol)
   Genes: PAS_chr1-1_0107

10. L-glutamate:ferredoxin oxidoreductase (transaminating), EC 1.4.7.1
   2 h+ + 2-oxoglutarate + l-glutamine + 2 reduced ferredoxin -> 2 l-glutamate + 2 oxidized ferredoxin  (cytosol)

11. glutamate synthase (NADH2), EC 1.4.1.14
   h+ + 2-oxoglutarate + l-glutamine + Nicotinamide adenine dinucleotide - reduced -> 2 l-glutamate + nad+  (cytosol)
   Genes: PAS_chr3_1024

12. succinate-semialdehyde dehydrogenase (NADP), EC 1.2.1.16
   H2O + Nicotinamide adenine dinucleotide phosphate + succinate semialdehyde -> 2 h+ + Nicotinamide adenine dinucleotide phosphate - reduced + succinate  (cytosol)
   Genes: PAS_chr1-3_0024

13. 1-pyrroline-5-carboxylate dehydrogenase, mitochondrial, EC 1.2.1.88
   2 H2O + nad+ + 1-pyrroline-5-carboxylate -> h+ + Nicotinamide adenine dinucleotide - reduced + l-glutamate  (mitochondria)
   Genes: PAS_chr2-2_0496

14. glutathione oxidoreductase, EC 1.8.1.7
   h+ + Nicotinamide adenine dinucleotide phosphate - reduced + oxidized glutathione -> Nicotinamide adenine dinucleotide phosphate + 2 reduced glutathione  (mitochondria)

15. glutathione peroxidase, mitochondria, EC 1.11.1.24
   Hydrogen peroxide + 2 reduced glutathione -> 2 H2O + oxidized glutathione  (mitochondria)
   Genes: PAS_chr2-2_0382